Nucleotide Metabolism in Paludibacter propionicigenes WB4
Subsystem of EMBL GEMs Paludibacter propionicigenes WB4, a genome-scale metabolic model of Paludibacter propionicigenes WB4. It holds 4 reactions and 4 genes.
The model file names no subsystems; reactions are grouped by the subsystem or pathway that their identifiers have in BiGG, VMH, KEGG or MetaCyc, so a group may be only a fragment of its pathway.

1. Adenylate kinase (Inorganic triphosphate), EC 2.7.4.3
   AMP + Inorganic triphosphate <-> ADP + Diphosphate  (cytosol)
   Genes: WP_013445846.1

2. CMP deaminase, EC 3.5.4.12
   CMP + H+ + H2O -> Ammonium + UMP  (cytosol)
   Genes: WP_013446505.1

3. CTP synthase  NH3, EC 6.3.4.2
   ATP + Ammonium + UTP -> ADP + CTP + 2 H+ + Phosphate  (cytosol)
   Genes: WP_013446385.1

4. 5-Methylcytosine aminohydrolase, EC 3.5.4.1
   H+ + H2O + 5-Methylcytosine <-> Ammonium + Thymine  (cytosol)
   Genes: WP_013445532.1

Genes: WP_013445846.1, WP_013446505.1, WP_013446385.1, WP_013445532.1